A KEGG organism pathway
Organism: Diaphorobacter sp. JS3050 (Prokaryotes > Bacteria > Betaproteobacteria > Diaphorobacter)
Genes are placed on KEGG's reference pathway by orthology. The organism may not use every step.
Only part of this genome's gene assignments is listed here.

[Reaction sequence 1 (genes listed for only part of it)]
1) GTP => Formamidopyrimidine nucleoside triphosphate. Reaction R00428.
2) Formamidopyrimidine nucleoside triphosphate => 2,5-Diaminopyrimidine nucleoside triphosphate. Reaction R05046.
3) 2,5-Diaminopyrimidine nucleoside triphosphate => 2,5-Diamino-6-(5'-triphosphoryl-3',4'-trihydroxy-2'-oxopentyl)-amino-4-oxopyrimidine. Reaction R05048.
4) 2,5-Diamino-6-(5'-triphosphoryl-3',4'-trihydroxy-2'-oxopentyl)-amino-4-oxopyrimidine => 7,8-Dihydroneopterin 3'-triphosphate. Reaction R04639.
5) 7,8-Dihydroneopterin 3'-triphosphate => 6-Carboxy-5,6,7,8-tetrahydropterin. 7,8-Dihydroneopterin 3'-triphosphate + H2O <=> 6-Carboxy-5,6,7,8-tetrahydropterin + Acetaldehyde + Triphosphate (R09959, EC 4.1.2.50). Catalysed by 6-pyruvoyltetrahydropterin/6-carboxytetrahydropterin synthase: HND92_15620.
6) 6-Carboxy-5,6,7,8-tetrahydropterin => 7-Carboxy-7-carbaguanine. 6-Carboxy-5,6,7,8-tetrahydropterin <=> 7-Carboxy-7-carbaguanine + Ammonia (R10002, EC 4.3.99.3). Catalysed by 7-carboxy-7-deazaguanine synthase: queE (HND92_15615).
7) 7-Carboxy-7-carbaguanine => 7-Cyano-7-carbaguanine. 2 ATP + Ammonia + 7-Carboxy-7-carbaguanine <=> 2 AMP + 2 Diphosphate + 7-Cyano-7-carbaguanine (R09978, EC 6.3.4.20). Catalysed by 7-cyano-7-deazaguanine synthase: queC (HND92_12145).
8) 7-Cyano-7-carbaguanine => 7-Aminomethyl-7-carbaguanine. 7-Aminomethyl-7-carbaguanine + 2 NADP+ <=> 7-Cyano-7-carbaguanine + 2 NADPH + 2 H+ (R07605, EC 1.7.1.13). Catalysed by 7-cyano-7-deazaguanine reductase: queF (HND92_14535).

[Reaction sequence 2 (genes listed for only part of it)]
1) GTP => (8S)-3',8-Cyclo-7,8-dihydroguanosine 5'-triphosphate. GTP + S-Adenosyl-L-methionine + Reduced acceptor <=> (8S)-3',8-Cyclo-7,8-dihydroguanosine 5'-triphosphate + 5'-Deoxyadenosine + L-Methionine + Acceptor (R09394, EC 4.1.99.22). Catalysed by GTP 3',8-cyclase: moaA (HND92_11235).
2) (8S)-3',8-Cyclo-7,8-dihydroguanosine 5'-triphosphate => Precursor Z. (8S)-3',8-Cyclo-7,8-dihydroguanosine 5'-triphosphate + H2O <=> Precursor Z + Diphosphate (R11372, EC 4.6.1.17). Catalysed by cyclic pyranopterin monophosphate synthase: moaC (HND92_18340), moaC (HND92_18360).
3) Precursor Z => Molybdopterin. Precursor Z + 2 Thiocarboxy-[sulfur-carrier protein] <=> Molybdopterin + 2 Sulfur-carrier protein (R09395, EC 2.8.1.12). Catalysed by molybdopterin synthase catalytic subunit: moaE (HND92_14055).
4) Molybdopterin => Adenylated molybdopterin. ATP + Molybdopterin <=> Diphosphate + Adenylated molybdopterin (R09726, EC 2.7.7.75). Catalysed by molybdopterin adenylyltransferase: mog (HND92_06110).
5) Adenylated molybdopterin => Molybdoenzyme molybdenum cofactor. Reaction R09735.

[Further reactions]
7,8-Dihydroneopterin 3'-triphosphate => 7,8-Dihydroneopterin. 7,8-Dihydroneopterin 3'-triphosphate + 3 H2O <=> 7,8-Dihydroneopterin + 3 Orthophosphate (R04620, EC 3.1.3.1). Catalysed by alkaline phosphatase D: HND92_06645.
7,8-Dihydroneopterin 3'-triphosphate => Dihydroneopterin phosphate. 7,8-Dihydroneopterin 3'-triphosphate + H2O <=> Dihydroneopterin phosphate + Diphosphate (R04638, EC 3.6.1.67). Catalysed by dihydroneopterin triphosphate diphosphatase: nudB (HND92_05385).
6-(Hydroxymethyl)-7,8-dihydropterin => 6-Hydroxymethyl-7,8-dihydropterin diphosphate. ATP + 6-(Hydroxymethyl)-7,8-dihydropterin <=> AMP + 6-Hydroxymethyl-7,8-dihydropterin diphosphate (R03503, EC 2.7.6.3). Catalysed by 2-amino-4-hydroxy-6-hydroxymethyldihydropteridine diphosphokinase: folK (HND92_13155).
6-(Hydroxymethyl)-7,8-dihydropterin => Dihydropteroate. 6-(Hydroxymethyl)-7,8-dihydropterin + 4-Aminobenzoate <=> Dihydropteroate + H2O (R03066, EC 2.5.1.15). Catalysed by dihydropteroate synthase: folP (HND92_08185).
6-Hydroxymethyl-7,8-dihydropterin diphosphate => Dihydropteroate. 6-Hydroxymethyl-7,8-dihydropterin diphosphate + 4-Aminobenzoate <=> Diphosphate + Dihydropteroate (R03067, EC 2.5.1.15). Catalysed by dihydropteroate synthase: folP.
Dihydropteroate => Dihydrofolate. ATP + Dihydropteroate + L-Glutamate <=> ADP + Orthophosphate + Dihydrofolate (R02237, EC 6.3.2.12, 6.3.2.17). Catalysed by dihydrofolate synthase / folylpolyglutamate synthase: folC (HND92_12120).
GTP => 2,5-Diamino-6-(5-phospho-D-ribosylamino)pyrimidin-4(3H)-one. GTP + 4 H2O <=> Formate + 2,5-Diamino-6-(5-phospho-D-ribosylamino)pyrimidin-4(3H)-one + 2 Orthophosphate (R00425, EC 3.5.4.25). Catalysed by 3,4-dihydroxy 2-butanone 4-phosphate synthase / GTP cyclohydrolase II: ribB (HND92_12340).
7,8-Dihydroneopterin 3'-triphosphate => 6-Pyruvoyltetrahydropterin. 7,8-Dihydroneopterin 3'-triphosphate <=> 6-Pyruvoyltetrahydropterin + Triphosphate (R04286, EC 4.2.3.12). Catalysed by 6-pyruvoyltetrahydropterin/6-carboxytetrahydropterin synthase: HND92_15620.
Tetrahydrofolate <=> THF-L-glutamate. ATP + Tetrahydrofolate + L-Glutamate <=> ADP + Orthophosphate + THF-L-glutamate (R00942, EC 6.3.2.17). Catalysed by dihydrofolate synthase / folylpolyglutamate synthase: folC.
Molybdoenzyme molybdenum cofactor => Guanylyl molybdenum cofactor. Molybdoenzyme molybdenum cofactor + GTP <=> Guanylyl molybdenum cofactor + Diphosphate (R11581, EC 2.7.7.77). Catalysed by molybdenum cofactor guanylyltransferase: mobA (HND92_11240).
Chorismate => 4-Amino-4-deoxychorismate. Chorismate + L-Glutamine <=> 4-Amino-4-deoxychorismate + L-Glutamate (R01716, EC 2.6.1.85). Catalysed by para-aminobenzoate synthetase / 4-amino-4-deoxychorismate lyase: pabB (HND92_15630).
4-Amino-4-deoxychorismate => 4-Aminobenzoate. 4-Amino-4-deoxychorismate <=> 4-Aminobenzoate + Pyruvate (R05553, EC 4.1.3.38). Catalysed by para-aminobenzoate synthetase / 4-amino-4-deoxychorismate lyase: pabB.
THF-polyglutamate <=> THF-polyglutamate. ATP + THF-polyglutamate(n) + L-Glutamate <=> ADP + Orthophosphate + THF-polyglutamate(n+1) (R04241, EC 6.3.2.17). Catalysed by dihydrofolate synthase / folylpolyglutamate synthase: folC.

Name of this pathway: Folate biosynthesis - Diaphorobacter sp. JS3050
KEGG pathway dij00790
Class: Metabolism > Metabolism of cofactors and vitamins

[Modules complete in this genome]
PreQ1 biosynthesis, GTP => 7-Aminomethyl-7-deazaguanine (M00988)
